Reactions with no subsystem in an organism or community that the file does not name (part 49 of 79)
Subsystem of Universal-model-MNXref-balanced (pwendering/COMMIT), a genome-scale metabolic model of an organism or community that the file does not name. It holds 21233 reactions.

- 4-methyl-3-oxo-pentanoyl-ACP + CO2 + holo-[acyl-carrier protein] <-> H(+) + isobutyryl-ACP + carboxyacetyl-[acyl-carrier protein] in the cytosol. MNXR134906_c, no gene assigned.
- 6-methyl-3-oxo-heptanoyl-ACP + CO2 + holo-[acyl-carrier protein] <-> H(+) + carboxyacetyl-[acyl-carrier protein] + 4-methyl-pentanoyl-ACP in the cytosol. MNXR134910_c, no gene assigned.
- 8-methyl-3-oxo-nonanoyl-ACP + CO2 + holo-[acyl-carrier protein] <-> H(+) + carboxyacetyl-[acyl-carrier protein] + 6-methyl-heptanoyl-ACP in the cytosol. MNXR134914_c, no gene assigned.
- CO2 + holo-[acyl-carrier protein] + 10-methyl-3-oxo-undecanoyl-ACP <-> H(+) + carboxyacetyl-[acyl-carrier protein] + 8-methyl-nonanoyl-ACP in the cytosol. MNXR134918_c, no gene assigned.
- CO2 + holo-[acyl-carrier protein] + 12-methyl-3-oxo-tridecanoyl-ACP <-> H(+) + carboxyacetyl-[acyl-carrier protein] + 10-methyl-undecanoyl-ACP in the cytosol. MNXR134922_c, no gene assigned.
- CO2 + holo-[acyl-carrier protein] + 14-methyl-3-oxo-pentadecanoyl-ACP <-> H(+) + carboxyacetyl-[acyl-carrier protein] + 12-methyl-tridecanoyl-ACP in the cytosol. MNXR134926_c, no gene assigned.
- CO2 + 3-Oxooctadecanoyl-[acyl-carrier protein] + holo-[acyl-carrier protein] <-> H(+) + Palmitoyl-ACP + carboxyacetyl-[acyl-carrier protein] in the cytosol. MNXR135714_c, no gene assigned.
- CO2 + Octadecynoyl-ACP + 5 H2O + 4 NADP(+) + holo-[acyl-carrier protein] <-> 5 H(+) + Palmitoyl-ACP + carboxyacetyl-[acyl-carrier protein] + 2 O2 + 4 NADPH in the cytosol. MNXR136017_c, no gene assigned.
- CO2 + 3 H2O + 3 NADP(+) + Octadecenoyl-ACP + holo-[acyl-carrier protein] <-> 4 H(+) + Palmitoyl-ACP + carboxyacetyl-[acyl-carrier protein] + O2 + 3 NADPH in the cytosol. MNXR136018_c, no gene assigned.
- CO2 + Octadecanoyl-ACP + H2O + 2 NADP(+) + holo-[acyl-carrier protein] <-> 3 H(+) + Palmitoyl-ACP + carboxyacetyl-[acyl-carrier protein] + 2 NADPH in the cytosol. MNXR136019_c, no gene assigned.
- CO2 + NADP(+) + R-3-Hydroxyoctadecanoyl-acyl-carrierprotein- + holo-[acyl-carrier protein] <-> 2 H(+) + Palmitoyl-ACP + carboxyacetyl-[acyl-carrier protein] + NADPH in the cytosol. MNXR136424_c, no gene assigned.
- Palmitoyl-ACP + NAD(+) <-> H(+) + NADH + Hexadecenoyl-ACP in the cytosol. MNXR137755_c, no gene assigned.
- CO2 + 3-oxo-cis-vacc-11-enoyl-[acyl-carrier protein] + holo-[acyl-carrier protein] <-> H(+) + Hexadecenoyl-ACP + carboxyacetyl-[acyl-carrier protein] in the cytosol. MNXR135715_c, no gene assigned.
- Hexadecenoyl-ACP + NAD(+) <-> H(+) + NADH + trans-3-cis-9-palmitoleoyl-[acyl-carrier protein] in the cytosol. MNXR135783_c, no gene assigned.
- H2O + trans-3-cis-9-palmitoleoyl-[acyl-carrier protein] <-> (R)-3-hydroxy-cis-palm-9-eoyl-[acyl-carrier protein] in the cytosol. MNXR94882_c, no gene assigned.
- Hexadecenoyl-ACP + NADP(+) <-> H(+) + trans-3-cis-9-palmitoleoyl-[acyl-carrier protein] + NADPH in the cytosol. MNXR135784_c, no gene assigned.
- Hexadecenoyl-ACP + H2O <-> R-3-hydroxypalmitoyl-acyl-carrierprotein- in the cytosol. MNXR137757_c, no gene assigned.
- 3 CO2 + 3 H2O + 6 NADP(+) + 3 holo-[acyl-carrier protein] + octanoyl-[acyl-carrier protein] <-> 9 H(+) + acetyl-[acyl-carrier protein] + 3 carboxyacetyl-[acyl-carrier protein] + 6 NADPH in the cytosol. MNXR136014_c, no gene assigned.
- Acetylated Alginate + holo-[acyl-carrier protein] <-> Epimerized Alginate Dimer + acetyl-[acyl-carrier protein] in the cytosol. MNXR137732_c, no gene assigned.
- Epimerized Alginate Dimer <-> Alginate in the cytosol. MNXR137733_c, no gene assigned.
- Oligouronides <-> Alginate in the cytosol. MNXR135255_c, no gene assigned.
- acetyl-[acyl-carrier protein] + UDP-N-acetyl-D-mannosamine (2NAc3N) acid <-> UDP-N-acetyl-D-manosamine (2NAc3NAc) acid + holo-[acyl-carrier protein] in the cytosol. MNXR137825_c, no gene assigned.
- H(+) + octanoate + holo-[acyl-carrier protein] <-> H2O + octanoyl-[acyl-carrier protein] in the cytosol. MNXR111734_c, no gene assigned.
- CoA + octanoyl-[acyl-carrier protein] <-> octanoyl-CoA + holo-[acyl-carrier protein] in the cytosol. MNXR119033_c, no gene assigned.
- H2O2 + (2E)-octenoyl-CoA <-> octanoyl-CoA + O2 in the cytosol. MNXR117687_c, no gene assigned.
- CoA + CO2 + H2O + 2-n-heptyl-4-hydroxyquinoline-N-oxide <-> H(+) + 2-(hydroxylamino)benzoylacetate + octanoyl-CoA in the cytosol. MNXR121111_c, no gene assigned.
- isopenicillin N + H2O + octanoyl-CoA <-> H(+) + CoA + Penicillin K + L-2-aminoadipate in the cytosol. MNXR122494_c, no gene assigned.
- H(+) + L-2-aminoadipate + NADPH <-> 2 H2O + NADP(+) + L-1-piperideine-6-carboxylate in the cytosol. MNXR114530_c, no gene assigned.
- 3alpha-hydroxy-3,5-dihydromonacolin L carboxylate + H2O + NADP(+) <-> H(+) + dihydromonacolin L carboxylate + O2 + NADPH in the cytosol. MNXR114107_c, no gene assigned.
- monacolin L carboxylate + 2 H2O + NADP(+) <-> H(+) + dihydromonacolin L carboxylate + O2 + NADPH in the cytosol. MNXR114109_c, no gene assigned.
- Dihydromonacolin L-[acyl-carrier protein] + H2O <-> H(+) + dihydromonacolin L carboxylate + holo-[acyl-carrier protein] in the cytosol. MNXR114485_c, no gene assigned.
- H(+) + dihydromonacolin L carboxylate <-> H2O + dihydromonacolin L in the cytosol. MNXR119550_c, no gene assigned.
- 9 CoA + 8 CO2 + S-adenosyl-L-homocysteine + 6 H2O + dihydromonacolin L + 11 NADP(+) <-> 18 H(+) + S-adenosyl-L-methionine + acetyl-CoA + 8 malonyl-CoA + 11 NADPH in the cytosol. MNXR135538_c, no gene assigned.
- S-adenosyl-L-methionine + L-histidine residue <-> H(+) + 2-[(3S)-amino-3-carboxypropyl]-L-histidine residue + S-methyl-5'-thioadenosine in the cytosol. MNXR126938_c, no gene assigned.
- 2-[(3S)-amino-3-carboxypropyl]-L-histidine residue + 4 S-adenosyl-L-methionine <-> 3 H(+) + diphthine methyl ester residue + 4 S-adenosyl-L-homocysteine in the cytosol. MNXR127945_c, no gene assigned.
- N(7)-methylguanosine 5'-phosphate residue + S-adenosyl-L-homocysteine <-> S-adenosyl-L-methionine + GMP residue in the cytosol. MNXR127951_c, no gene assigned.
- UMP residue + S-adenosyl-L-methionine <-> H(+) + 2'-O-methyluridine 5'-phosphate residue + S-adenosyl-L-homocysteine in the cytosol. MNXR127952_c, no gene assigned.
- S-adenosyl-L-methionine + CMP residue <-> H(+) + 5-methylcytidine 5'-phosphate residue + S-adenosyl-L-homocysteine in the cytosol. MNXR127953_c, no gene assigned.
- pseudouridine residue + S-adenosyl-L-methionine <-> H(+) + N(3)-methylpseudouridine 5'-phosphate residue + S-adenosyl-L-homocysteine in the cytosol. MNXR127954_c, no gene assigned.
- 2 CoA + 2 CO2 + O-[S-2-methylbutenoylpantetheine-4'-phosphoryl]serine residue + S-adenosyl-L-homocysteine + H2O + 2 NADP(+) <-> 3 H(+) + O-(pantetheine-4'-phosphoryl)-L-serine residue + S-adenosyl-L-methionine + 2 malonyl-CoA + 2 NADPH in the cytosol. MNXR127964_c, no gene assigned.
- dodecanoyl-pantetheine-4-phosphoryl-serine residue + H2O <-> H(+) + O-(pantetheine-4'-phosphoryl)-L-serine residue + dodecanoate in the cytosol. MNXR126453_c, no gene assigned.
- O-(S-octanoylpantetheine-4'-phosphoryl)-L-serine residue + H2O <-> H(+) + O-(pantetheine-4'-phosphoryl)-L-serine residue + octanoate in the cytosol. MNXR126455_c, no gene assigned.
- diphosphate + AMP + O-(S-acetylpantetheine-4'-phosphoryl)-L-serine residue <-> O-(pantetheine-4'-phosphoryl)-L-serine residue + acetate + ATP in the cytosol. MNXR126517_c, no gene assigned.
- 7 CoA + noranthrone + O-(pantetheine-4'-phosphoryl)-L-serine residue + 7 CO2 + 2 H2O <-> 6 H(+) + O-(S-hexanoylpantetheine-4'-phosphoryl)-L-serine residue + 7 malonyl-CoA in the cytosol. MNXR126772_c, no gene assigned.
- O-(S-hexanoylpantetheine-4'-phosphoryl)-L-serine residue + NADP(+) <-> H(+) + O-(S-2E-hexenoylpantetheine-4'-phosphoryl)-L-serine residue + NADPH in the cytosol. MNXR127826_c, no gene assigned.
- O-(S-2E-hexenoylpantetheine-4'-phosphoryl)-L-serine residue + H2O <-> O-(S-3R-hydroxyhexanoylpantetheine-4'-phosphoryl)-L-serine residue in the cytosol. MNXR127825_c, no gene assigned.
- O-(S-3R-hydroxyhexanoylpantetheine-4'-phosphoryl)-L-serine residue + NADP(+) <-> H(+) + O-(S-3-oxohexanoylpantetheine-4'-phosphoryl)-L-serine residue + NADPH in the cytosol. MNXR127824_c, no gene assigned.
- O-[S-5-hexenoylpantetheine-4'-phosphoryl]serine residue + 2 H2O + 2 [2Fe-2S](2+) <-> 3 H(+) + O-(S-hexanoylpantetheine-4'-phosphoryl)-L-serine residue + O2 + 2 [2Fe-2S](1+) in the cytosol. MNXR128541_c, no gene assigned.
- CoA + a 2-oxo carboxylate + 2 [2Fe-2S](2+) <-> H(+) + CO2 + an acyl-CoA + 2 [2Fe-2S](1+) in the cytosol. MNXR127910_c, no gene assigned.
- 3-sulfinopropanoyl-CoA + a fatty acid <-> 3-sulfinopropionic acid + an acyl-CoA in the cytosol. MNXR119327_c, no gene assigned.
- 3-mercaptopropanoic acid + O2 <-> H(+) + 3-sulfinopropionic acid in the cytosol. MNXR119317_c, no gene assigned.
- dimethylsulfoniopropioyl-CoA + a fatty acid <-> S,S-dimethyl-beta-propiothetin + an acyl-CoA in the cytosol. MNXR122981_c, no gene assigned.
- CoA + a 1,2-diacyl-sn-glycero-3-phosphoethanolamine <-> an acyl-CoA + a 1-acyl-sn-glycero-3-phosphoethanolamine in the cytosol. MNXR126582_c, no gene assigned.
- a phosphatidylglycerol + CoA <-> an acyl-CoA + 1-acyl-sn-glycero-3-phospho-(1'-sn-glycerol) in the cytosol. MNXR126598_c, no gene assigned.
- CoA + lanosteryl ester <-> an acyl-CoA + lanosterol in the cytosol. MNXR126644_c, no gene assigned.
- CoA + ergosteryl ester <-> an acyl-CoA + ergosterol in the cytosol. MNXR126645_c, no gene assigned.
- H(+) + CoA + N-acyl-15-methylhexadecasphinganine <-> an acyl-CoA + 15-methylhexadecasphinganine in the cytosol. MNXR126732_c, no gene assigned.
- H(+) + CoA + N-acyl-15-methylhexadecasphing-4-enine <-> an acyl-CoA + 15-methylhexadecasphing-4-enine in the cytosol. MNXR126744_c, no gene assigned.
- CoA + a 1,2-diacyl-sn-glycero-3-phospho-(1D-myo-inositol) <-> 2-acyl-sn-glycero-3-phospho-D-myo-inositol + an acyl-CoA in the cytosol. MNXR126786_c, no gene assigned.
- H(+) + CoA + N-acyl-4-hydroxysphinganine <-> an acyl-CoA + 4-hydroxysphinganine in the cytosol. MNXR126815_c, no gene assigned.
- CoA + 1-O-(1Z-alkenyl)-2-acyl-sn-glycero-3-phosphate <-> an acyl-CoA + 1-O-(1Z-alkenyl)-sn-glycero-3-phosphate in the cytosol. MNXR126876_c, no gene assigned.
- CoA + a long-chain primary fatty alcohol + 2 NADP(+) <-> 2 H(+) + an acyl-CoA + 2 NADPH in the cytosol. MNXR126885_c, no gene assigned.
- a wax ester + CoA <-> a long chain fatty alcohol + an acyl-CoA in the cytosol. MNXR127222_c, no gene assigned.
- a wax ester + H2O <-> H(+) + a long chain fatty alcohol + a long-chain fatty acid in the cytosol. MNXR124100_c, no gene assigned.
- O-1-alk-1-enyl-2-acyl-sn-glycero-3-phosphoethanolamine + H2O <-> H(+) + 1-(alk-1-enyl)-sn-glycero-3-phosphoethanolamine + a long-chain fatty acid in the cytosol. MNXR121127_c, no gene assigned.
- H(+) + cholesterol + a long-chain fatty acid <-> H2O + a cholesterol ester in the cytosol. MNXR125296_c, no gene assigned.
- H(+) + glycerol + a long-chain fatty acid <-> H2O + a 2-acylglycerol in the cytosol. MNXR125297_c, no gene assigned.
- H(+) + a 2-acylglycerol + a fatty acid <-> H2O + a 1,2-diglyceride in the cytosol. MNXR119777_c, no gene assigned.
- H2O + a 6-sulfo-alpha-D-quinovosyldiacylglycerol <-> 6-sulfo-D-quinovose + a 1,2-diglyceride in the cytosol. MNXR121097_c, no gene assigned.
- 6-deoxy-6-sulfo-D-fructofuranose <-> 6-sulfo-D-quinovose in the cytosol. MNXR114081_c, no gene assigned.
- H(+) + NADH + 6-deoxy-6-sulfo-D-glucono-1,5-lactone <-> NAD(+) + 6-sulfo-D-quinovose in the cytosol. MNXR114339_c, no gene assigned.
- 1-(6-sulfo-alpha-D-quinovosyl)glycerol + H2O <-> 6-sulfo-D-quinovose + glycerol in the cytosol. MNXR121098_c, no gene assigned.
- H2O + a 6-sulfo-alpha-D-quinovosyldiacylglycerol <-> a 1,2-diacyl-sn-glycerol + 6-sulfo-D-quinovose in the cytosol. MNXR128962_c, no gene assigned.
- H(+) + CMP + a 1,2-diacyl-sn-glycero-3-phosphoethanolamine <-> CDP-ethanolamine + a 1,2-diacyl-sn-glycerol in the cytosol. MNXR126574_c, no gene assigned.
- H(+) + 1-O-(1Z-alkenyl)-2-acyl-sn-glycero-3-phosphoethanolamine + CMP <-> 1-O-(1Z-alkenyl)-2-acyl-sn-glycerol + CDP-ethanolamine in the cytosol. MNXR126878_c, no gene assigned.
- H2O + 1-O-(1Z-alkenyl)-2-acyl-sn-glycero-3-phosphate <-> 1-O-(1Z-alkenyl)-2-acyl-sn-glycerol + phosphate in the cytosol. MNXR126877_c, no gene assigned.
- 1-O-(1Z-alkenyl)-2-acyl-sn-glycero-3-phosphoethanolamine + H2O <-> H(+) + phosphoethanolamine + 1-O-(1Z-alkenyl)-2-acyl-sn-glycerol in the cytosol. MNXR126880_c, no gene assigned.
- a sphingoid 1-phosphate <-> phosphoethanolamine + an aldehyde in the cytosol. MNXR116890_c, no gene assigned.
- phosphoethanolamine + 2-hydroxyoctadecanal <-> 4-hydroxyeicosasphinganine 1-phosphate in the cytosol. MNXR126677_c, no gene assigned.
- H2O + 4-hydroxyeicosasphinganine 1-phosphate <-> phosphate + (4R)-hydroxyeicosasphinganine in the cytosol. MNXR126629_c, no gene assigned.
- H(+) + C20 sphinganine + O2 + NADPH <-> H2O + NADP(+) + (4R)-hydroxyeicosasphinganine in the cytosol. MNXR126675_c, no gene assigned.
- monacolin J carboxylate + H2O + NADP(+) <-> H(+) + monacolin L carboxylate + O2 + NADPH in the cytosol. MNXR114110_c, no gene assigned.
- monacolin L carboxylate + H2O <-> 3alpha-hydroxy-3,5-dihydromonacolin L carboxylate in the cytosol. MNXR114108_c, no gene assigned.
- 3alpha-hydroxy-3,5-dihydromonacolin L lactone + H2O <-> H(+) + 3alpha-hydroxy-3,5-dihydromonacolin L carboxylate in the cytosol. MNXR119552_c, no gene assigned.
- H(+) + monacolin L carboxylate <-> H2O + monacolin L in the cytosol. MNXR119551_c, no gene assigned.
- 22-hydroxy-(4Z,7Z,10Z,13Z,16Z,19Z)-docosahexaenoate + H2O + NADP(+) <-> H(+) + O2 + NADPH + (4Z,7Z,10Z,13Z,16Z,19Z)-docosahexaenoate in the cytosol. MNXR114111_c, no gene assigned.
- H(+) + CoA + (4Z,7Z,10Z,13Z,16Z,19Z)-docosahexaenoate <-> H2O + (4Z,7Z,10Z,13Z,16Z,19Z)-docosahexaenoyl-CoA in the cytosol. MNXR111752_c, no gene assigned.
- CoA + CO2 + 3-oxo-(6Z,9Z,12Z,15Z,18Z,21Z)-tetracosahexaenoyl-CoA <-> H(+) + malonyl-CoA + (4Z,7Z,10Z,13Z,16Z,19Z)-docosahexaenoyl-CoA in the cytosol. MNXR126969_c, no gene assigned.
- 2 CoA + CO2 + 4-hydroxycoumarin <-> 2-hydroxybenzoyl-CoA + malonyl-CoA in the cytosol. MNXR113539_c, no gene assigned.
- 2,5-dihydroxybenzoyl-CoA + H2O + NAD(+) <-> H(+) + NADH + 2-hydroxybenzoyl-CoA + O2 in the cytosol. MNXR114359_c, no gene assigned.
- CoA + 2-hydroxybenzoyl-AMP <-> H(+) + AMP + 2-hydroxybenzoyl-CoA in the cytosol. MNXR117130_c, no gene assigned.
- 2-hydroxybenzoyl-CoA + H2O + NADP(+) <-> H(+) + benzoyl-CoA + O2 + NADPH in the cytosol. MNXR121610_c, no gene assigned.
- H(+) + CoA + benzoate <-> H2O + benzoyl-CoA in the cytosol. MNXR121609_c, no gene assigned.
- 2 H(+) + 4-hydroxybenzoyl-CoA + 2 [4Fe-4S](1+) cluster <-> H2O + benzoyl-CoA + 2 [4Fe-4S](2+) cluster in the cytosol. MNXR126402_c, no gene assigned.
- cyclohexa-1,5-diene-1-carbonyl-CoA + 2 ADP + 2 [4Fe-4S](2+) cluster + 2 phosphate <-> 2 H2O + benzoyl-CoA + 2 ATP + 2 [4Fe-4S](1+) cluster in the cytosol. MNXR126459_c, no gene assigned.
- 2,3-dihydroxy-2,3-dihydrobenzoyl-CoA + NADP(+) <-> H(+) + benzoyl-CoA + O2 + NADPH in the cytosol. MNXR131840_c, no gene assigned.
- 4 H(+) + A + 4-hydroxybenzoyl-CoA <-> H2O + AH2 + benzoyl-CoA in the cytosol. MNXR135415_c, no gene assigned.
- 2 CoA + L-Ornithuric acid <-> 2 benzoyl-CoA + L-ornithine in the cytosol. MNXR141843_c, no gene assigned.
- CoA + hippurate <-> benzoyl-CoA + glycine in the cytosol. MNXR144426_c, no gene assigned.
- H(+) + CoA + Phenylpropionylglycine <-> glycine + 3-phenylpropanoyl-CoA in the cytosol. MNXR119526_c, no gene assigned.
- H(+) + CoA + N-cinnamoylglycinate <-> glycine + (E)-cinnamoyl-CoA in the cytosol. MNXR119527_c, no gene assigned.
- 3-benzyl-3,6 -bis(cysteinyl)- 6-(hydroxymethyl)-diketopiperazine + 2 glycine <-> 3-benzyl-3,6 -bis(cysteinylglycine)- 6-(hydroxymethyl)-diketopiperazine + 2 H2O in the cytosol. MNXR119544_c, no gene assigned.
- 3-benzyl-3,6 -bis(cysteinylglycine)- 6-(hydroxymethyl)-diketopiperazine + 2 5-oxo-L-proline <-> 3-benzyl-3,6 -bis(glutathione)- 6-(hydroxymethyl)-diketopiperazine in the cytosol. MNXR140574_c, no gene assigned.
- gamma-L-glutamyl-(S)-allyl-L-cysteine + glycine <-> gamma-L-glutamyl-(S)-allyl-L-cysteinyl-glycine + H2O in the cytosol. MNXR119933_c, no gene assigned.
- a nascent peptidoglycan with (L-alanyl-gamma-D-glutamyl-meso-2,6-diaminopimeloyl-D-alanine) tetrapeptide + glycine <-> a nascent peptidoglycan with (L-alanyl-gamma-D-glutamyl-meso-2,6-diaminopimeloyl-glycine) tetrapeptide + D-alanine in the cytosol. MNXR120278_c, no gene assigned.
- a nascent peptidoglycan with (L-alanyl-gamma-D-glutamyl-meso-2,6-diaminopimeloyl-glycine) tetrapeptide <-> H(+) + a mature peptidoglycan with (L-alanyl-gamma-D-glutamyl-meso-2,6-diaminopimeloyl-glycine) tetrapeptide + di-trans,octa-cis-undecaprenyl diphosphate in the cytosol. MNXR120298_c, no gene assigned.
- (Kdo)2-lipid A 1-diphosphate + di-trans,octa-cis-undecaprenyl phosphate <-> di-trans,octa-cis-undecaprenyl diphosphate + alpha-Kdo-(2->4)-alpha-Kdo-(2->6)-lipid A in the cytosol. MNXR114484_c, no gene assigned.
- 2 a peptidoglycan dimer (S. aureus) + 3 H2O <-> H(+) + a peptidoglycan with D,D cross-link (S. aureus) + 4 D-alanine + di-trans,octa-cis-undecaprenyl diphosphate in the cytosol. MNXR116679_c, no gene assigned.
- D-alanine + ATP + alanyl-poly(glycerolphosphate) <-> 2 H(+) + D-Alanyl-alanyl-poly(glycerolphosphate) + ADP + phosphate in the cytosol. MNXR108847_c, no gene assigned.
- N-acetyl-D-glucosaminyl-N-acetylmuramoyl-L-alanyl-D-glutamyl-6-carboxy-L-lysyl-D-alanine + H2O <-> D-alanine + N-acetyl-D-glucosaminyl-N-acetylmuramoyl-L-alanyl-D-glutamyl-6-carboxy-L-lysine in the cytosol. MNXR115457_c, no gene assigned.
- 2 a peptidoglycan dimer (E. faeciums) + 3 H2O <-> 3 H(+) + a peptidoglycan with D,D cross-link (E. faecium) + 4 D-alanine + di-trans,octa-cis-undecaprenyl diphosphate in the cytosol. MNXR116876_c, no gene assigned.
- a nascent peptidoglycan with (L-alanyl-gamma-D-glutamyl-meso-2,6-diaminopimeloyl-D-alanine) tetrapeptide + D-alanine <-> a nascent peptidoglycan with (L-alanyl-gamma-D-glutamyl-meso-2,6-diaminopimeloyl-D-alanyl-D-alanine) pentapeptide + H2O in the cytosol. MNXR120266_c, no gene assigned.
- a nascent peptidoglycan with (L-alanyl-gamma-D-glutamyl-meso-2,6-diaminopimeloyl-D-alanyl-D-alanine) pentapeptide + a peptidoglycan with (L-alanyl-gamma-D-glutamyl-meso-2,6-diaminopimeloyl-D-alanine) tetrapeptide <-> a nascent peptidoglycan with D,D cross-links (meso-diaminopimelate containing) + D-alanine in the cytosol. MNXR120273_c, no gene assigned.
- a nascent peptidoglycan with D,D cross-links (meso-diaminopimelate containing) <-> H(+) + a mature peptidoglycan with D,D cross-links (meso-diaminopimelate containing) + di-trans,octa-cis-undecaprenyl diphosphate in the cytosol. MNXR120296_c, no gene assigned.
- alpha-D-Kdo-(2->4)-alpha-D-Kdo-(2->6)-lipid A + di-trans,octa-cis-undecaprenyl diphosphate <-> alpha-D-Kdo-(2->4)-alpha-D-Kdo-(2->6)-lipid A 1-diphosphate + di-trans,octa-cis-undecaprenyl phosphate in the cytosol. MNXR119988_c, no gene assigned.
- alpha-Kdo-(2->4)-alpha-Kdo-(2->6)-[4-P-L-Ara4N]-lipid A + di-trans,octa-cis-undecaprenyl phosphate <-> 4-amino-4-deoxy-alpha-L-arabinopyranosyl di-trans,octa-cis-undecaprenyl phosphate + alpha-Kdo-(2->4)-alpha-Kdo-(2->6)-lipid A in the cytosol. MNXR113185_c, no gene assigned.
- 4-amino-4-deoxy-alpha-L-arabinopyranosyl di-trans,octa-cis-undecaprenyl phosphate + alpha-Kdo-(2->4)-alpha-Kdo-(2->6)-lipid IVA <-> 4'-alpha-L-Ara4N-alpha-Kdo-(2->4)-alpha-KDO-(2->6)-lipid IVA + di-trans,octa-cis-undecaprenyl phosphate in the cytosol. MNXR117504_c, no gene assigned.
- N-acetyl-alpha-D-galactosaminyl-1-diphospho-di-trans,octa-cis-undecaprenol + UMP <-> UDP-N-acetyl-D-galactosamine + di-trans,octa-cis-undecaprenyl phosphate in the cytosol. MNXR113804_c, no gene assigned.
- Fucgalacgalfuc12gal14acglcgalgluside hs + UDP-N-acetyl-D-galactosamine <-> H(+) + UDP + Acgalfucgalacgalfuc12gal14acglcgalgluside hs in the cytosol. MNXR95176_c, no gene assigned.
- UDP-N-acetyl-D-galactosamine + Fucgalacgalfucgalacglcgal14acglcgalgluside hs <-> H(+) + UDP + Acgalfucgalacgalfucgalacglcgal14acglcgalgluside hs in the cytosol. MNXR95180_c, no gene assigned.
- UDP-N-acetyl-D-galactosamine <-> H(+) + UDP + Chitin monomer in the cytosol. MNXR96719_c, no gene assigned.
- UDP-N-acetyl-D-galactosamine + Galgluside hs <-> H(+) + UDP + Ga2 hs in the cytosol. MNXR99976_c, no gene assigned.
- Cs,hs linkage + UDP-N-acetyl-D-galactosamine <-> H(+) + UDP + Cs pre in the cytosol. MNXR99995_c, no gene assigned.
- UDP-N-acetyl-D-galactosamine + Chondroitin sulfate/heparan sulfate linkage region (GlcA-(Gal)2-Xyl-L-Ser (protein)) <-> H(+) + UDP + Cs pre in the cytosol. MNXR99996_c, no gene assigned.
- UDP-N-acetyl-D-galactosamine + N,N'-diacetyl-alpha-D-bacillosaminyl-diphospho-tritrans,heptacis-undecaprenol <-> H(+) + UDP + N-acetyl-alpha-D-galactosaminyl-(1->3)-N,N'-diacetyl-alpha-D-bacillosaminyl-tritrans,heptacis-undecaprenyl diphosphate in the cytosol. MNXR113553_c, no gene assigned.
- UDP-N-acetyl-D-galactosamine + alpha-D-galactosyl-(1->3)-beta-D-galactosyl-(1->4)-beta-D-glucosyl-(11')-N-acylsphing-4-enine <-> H(+) + UDP + iGb4Cer in the cytosol. MNXR114619_c, no gene assigned.
- UDP-N-acetyl-D-galactosamine + iGb4Cer <-> H(+) + UDP + iGb5Cer in the cytosol. MNXR114620_c, no gene assigned.
- UDP-N-acetyl-D-galactosamine + an H type 1 histo-blood group antigen <-> H(+) + an A type 1 histo-blood group antigen + UDP in the cytosol. MNXR121532_c, no gene assigned.
- an A type 1 histo-blood group antigen + GDP-beta-L-fucose <-> H(+) + an A (Lewis b) histo-blood group epitope + GDP in the cytosol. MNXR121537_c, no gene assigned.
- UDP-N-acetyl-D-galactosamine + an H type 2 histo-blood group antigen <-> H(+) + an A type 2 histo-blood group antigen + UDP in the cytosol. MNXR121533_c, no gene assigned.
- an A type 2 histo-blood group antigen + GDP-beta-L-fucose <-> H(+) + an A (Lewis y) histo-blood group epitope + GDP in the cytosol. MNXR121540_c, no gene assigned.
- UDP-2-acetamido-4-amino-2,4,6-trideoxy-alpha-D-galactose + di-trans,octa-cis-undecaprenyl phosphate <-> 2-acetamido-4-amino-2,4,6-trideoxy-alpha-D-galactosyl-diphospho-ditrans,octacis-undecaprenol + UMP in the cytosol. MNXR119329_c, no gene assigned.
- 2-acetamido-4-amino-2,4,6-trideoxy-alpha-D-galactosyl-diphospho-ditrans,octacis-undecaprenol + UDP-D-glucose <-> H(+) + Glc-AATGal-PP-undecaprenol + UDP in the cytosol. MNXR143997_c, no gene assigned.
- Glc-AATGal-PP-undecaprenol + CDP-ribitol <-> H(+) + Rbo-P-Glc-AATGal-PP-undecaprenol + CMP in the cytosol. MNXR121358_c, no gene assigned.
- uracil + alpha-D-ribose 1,5-bisphosphate <-> UMP + phosphate in the cytosol. MNXR114153_c, no gene assigned.
- all-trans-undecaprenyl phosphate + UDP-alpha-D-galactose <-> alpha-D-galactosyl-diphosphoundecaprenol + UMP in the cytosol. MNXR125647_c, no gene assigned.
- alpha-D-galactosyl-diphosphoundecaprenol + UMP <-> UDP-D-glucose + di-trans,octa-cis-undecaprenyl phosphate in the cytosol. MNXR144272_c, no gene assigned.
- dolichyl beta-D-glucosyl phosphate + UDP <-> dolichyl phosphate + UDP-D-glucose in the cytosol. MNXR143462_c, no gene assigned.
- H(+) + Phenyl beta-D-glucopyranoside + UDP <-> phenol + UDP-D-glucose in the cytosol. MNXR143464_c, no gene assigned.
- H2O + phenyl phosphate <-> phenol + phosphate in the cytosol. MNXR116122_c, no gene assigned.
- H(+) + catechol + H2O + FAD <-> phenol + FADH2 + O2 in the cytosol. MNXR120964_c, no gene assigned.
- H(+) + NADH + phenol + O2 <-> H2O + hydroquinone + NAD(+) in the cytosol. MNXR121005_c, no gene assigned.
- 4-Hydroxyphenyl-4-hydroxybenzoate + H2O <-> H(+) + 4-hydroxybenzoate + hydroquinone in the cytosol. MNXR112545_c, no gene assigned.
- diphosphate + CO2 + 4-(beta-D-ribofuranosyl)phenol 5'-phosphate <-> H(+) + 4-hydroxybenzoate + 5-phospho-alpha-D-ribose 1-diphosphate in the cytosol. MNXR114402_c, no gene assigned.
- 1-O-4-hydroxybenzoyl-beta-D-glucose + delphinidin 3-O-rutinoside <-> delphinidin 3-O-rutinoside-7-O-glucoside + 4-hydroxybenzoate in the cytosol. MNXR119305_c, no gene assigned.
- 4-hydroxybenzoate 1-phenylethylidene + H2O <-> H(+) + acetophenone hydrazone + 4-hydroxybenzoate in the cytosol. MNXR120104_c, no gene assigned.
- diphosphate + 4-hydroxybenzoyl-AMP <-> H(+) + 4-hydroxybenzoate + ATP in the cytosol. MNXR120749_c, no gene assigned.
- H(+) + S-1-(4-hydroxyphenyl)-ethanol + 4-hydroxybenzoate <-> H2O + O2 + 4,4'-dihydroxy-alpha-methylstilbene in the cytosol. MNXR120904_c, no gene assigned.
- 4'-hydroxyacetophenone + 4-hydroxybenzaldehyde <-> O2 + 4,4'-dihydroxy-alpha-methylstilbene in the cytosol. MNXR110614_c, no gene assigned.
- diphosphate + 4-hydroxy-3-all-trans-heptaprenylbenzoate <-> 4-hydroxybenzoate + all-trans-heptaprenyl diphosphate in the cytosol. MNXR122714_c, no gene assigned.
- diphosphate + 4-hydroxy-3-all-trans-decaprenylbenzoate <-> 4-hydroxybenzoate + all-trans-decaprenyl diphosphate in the cytosol. MNXR122722_c, no gene assigned.
- diphosphate + a 4-hydroxy-3-polyprenylbenzoate <-> 4-hydroxybenzoate + an all-trans-polyprenyl diphosphate in the cytosol. MNXR128200_c, no gene assigned.
- H(+) + 4-hydroxybenzoate + O2 + NADPH <-> H2O + NADP(+) + 2,5-dihydroxybenzoate in the cytosol. MNXR131630_c, no gene assigned.
- dihydrosanguinarine + NADP(+) <-> sanguinarine + NADPH in the cytosol. MNXR114115_c, no gene assigned.
- H(+) + dihydrosanguinarine + O2 <-> H2O2 + sanguinarine in the cytosol. MNXR109062_c, no gene assigned.
- NADH + sanguinarine <-> dihydrosanguinarine + NAD(+) in the cytosol. MNXR114114_c, no gene assigned.
- NADH + 2-oxo-4-phenylbutanoate + CO2 <-> 2-benzyl-3-hydroxybutanedioate + NAD(+) in the cytosol. MNXR113838_c, no gene assigned.
- 2-benzyl-3-hydroxybutanedioate <-> 2-Benzylmalic acid in the cytosol. MNXR113837_c, no gene assigned.
- 3-phenylpyruvate + H2O + acetyl-CoA <-> H(+) + CoA + 2-Benzylmalic acid in the cytosol. MNXR143703_c, no gene assigned.
- 2-benzyl-3-hydroxybutanedioate <-> 2-benzyl-2-hydroxybutanedioate in the cytosol. MNXR118699_c, no gene assigned.
- 3-phenylpyruvate + H2O + acetyl-CoA <-> H(+) + CoA + 2-benzyl-2-hydroxybutanedioate in the cytosol. MNXR140419_c, no gene assigned.
- 2-benzyl-3-hydroxybutanedioate + NAD(+) <-> H(+) + NADH + 2-benzyl-3-oxobutanedioate in the cytosol. MNXR118700_c, no gene assigned.
- 2-oxo-4-phenylbutanoate + CO2 <-> H(+) + 2-benzyl-3-oxobutanedioate in the cytosol. MNXR118701_c, no gene assigned.
- H(+) + NADH + (S)-acetoin <-> NAD(+) + meso-butane-2,3-diol in the cytosol. MNXR113840_c, no gene assigned.
- H(+) + NADH + (R)-acetoin <-> NAD(+) + meso-butane-2,3-diol in the cytosol. MNXR113841_c, no gene assigned.
- 2 H(+) + 2 NADH + O2 <-> 2 H2O + 2 NAD(+) in the cytosol. MNXR113850_c, no gene assigned.
- D-glucopyranose 6-phosphate + NAD(+) <-> H(+) + NADH + 3-dehydro-D-glucose 6-phosphate in the cytosol. MNXR113851_c, no gene assigned.
- H(+) + nicotinamide + cyclic ADP-ribose <-> NAD(+) in the cytosol. MNXR113953_c, no gene assigned.
- 2''-O-acetyl-ADP-D-ribose + nicotinamide + Histone-L-lysine <-> H2O + Acetylhistone + NAD(+) in the cytosol. MNXR113957_c, no gene assigned.
- procollagen L-lysine + 2''-O-acetyl-ADP-D-ribose + nicotinamide <-> Protein N6-acetyl-L-lysine + H2O + NAD(+) in the cytosol. MNXR113958_c, no gene assigned.
- H(+) + alpha-NADH + O2 <-> H2O2 + NAD(+) in the cytosol. MNXR113959_c, no gene assigned.
- H(+) + NADH + 2,4-didehydro-3-deoxy-L-rhamnonate <-> 2-dehydro-3-deoxy-L-fuconate + NAD(+) in the cytosol. MNXR114010_c, no gene assigned.
- H2O + 2-dehydro-3-deoxy-L-fuconate <-> L-fuconate in the cytosol. MNXR108342_c, no gene assigned.
- L-Fucono-1,5-lactone + H2O <-> H(+) + L-fuconate in the cytosol. MNXR114009_c, no gene assigned.
- propane-1,2-diol + NAD(+) <-> H(+) + NADH + hydroxyacetone in the cytosol. MNXR114035_c, no gene assigned.
- CO2 + hydroxyacetone <-> H(+) + pyruvate + formaldehyde in the cytosol. MNXR116304_c, no gene assigned.
- CO2 + (S)-3-acetyloctanal <-> H(+) + pyruvate + (2E)-octenal in the cytosol. MNXR114440_c, no gene assigned.
- (S)-3-sulfolactaldehyde + pyruvate <-> 2-dehydro-3,6-dideoxy-6-sulfo-D-gluconate in the cytosol. MNXR114511_c, no gene assigned.
- 2-dehydro-3,6-dideoxy-6-sulfo-D-gluconate + H2O <-> 6-deoxy-6-sulfo-D-gluconate in the cytosol. MNXR114512_c, no gene assigned.
- 6-deoxy-6-sulfo-D-glucono-1,5-lactone + H2O <-> H(+) + 6-deoxy-6-sulfo-D-gluconate in the cytosol. MNXR114540_c, no gene assigned.
- H(+) + maleate + pyruvate <-> H2O + 3-maleylpyruvate in the cytosol. MNXR114555_c, no gene assigned.
- 3-fumarylpyruvate <-> 3-maleylpyruvate in the cytosol. MNXR108488_c, no gene assigned.
- H(+) + 3-maleylpyruvate <-> H2O + 2-oxo-3-(5-oxofuran-2-ylidene)propanoate in the cytosol. MNXR113504_c, no gene assigned.
- H(+) + pyruvate + fumarate <-> H2O + 3-maleylpyruvate in the cytosol. MNXR118053_c, no gene assigned.
- pyruvate + (5S,6S)-6-amino-5-hydroxycyclohexa-1,3-diene-1-carboxyate <-> H2O + (2S)-2-amino-4-deoxychorismate in the cytosol. MNXR114758_c, no gene assigned.
- an [HPr]-L-histidine + phosphoenolpyruvate <-> H(+) + an [HPr protein]-Npi-phospho-L-histidine + pyruvate in the cytosol. MNXR115211_c, no gene assigned.
- a [PTS enzyme I]-L-histidine + an [HPr protein]-Npi-phospho-L-histidine <-> a [PTS enzyme I]-Npi-phospho-L-histidine + an [HPr]-L-histidine in the cytosol. MNXR120862_c, no gene assigned.
- a [PTS enzyme I]-L-histidine + phosphoenolpyruvate <-> H(+) + a [PTS enzyme I]-Npi-phospho-L-histidine + pyruvate in the cytosol. MNXR120861_c, no gene assigned.
- (4S)-4-hydroxy-2-oxoheptanedioate <-> succinate semialdehyde + pyruvate in the cytosol. MNXR115593_c, no gene assigned.
- succinate semialdehyde + (2S)-hydroxyglutarate <-> 2-oxoglutarate + 4-hydroxybutanoate in the cytosol. MNXR125077_c, no gene assigned.
- CO2 + (-)-4'-methoxycyclopenine + succinate <-> 4'-methoxydehydrocyclopeptine + 2-oxoglutarate + O2 in the cytosol. MNXR120554_c, no gene assigned.
- UDP-4-amino-4,6-dideoxy-N-acetyl-beta-L-idosamine + 2-oxoglutarate <-> UDP-2-acetamido-2,6-dideoxy-beta-L-arabino-hex-4-ulose + L-glutamate in the cytosol. MNXR120645_c, no gene assigned.
- UDP-2-acetamido-2,6-dideoxy-beta-L-arabino-hex-4-ulose <-> UDP-2-acetamido-2,6-dideoxy-alpha-D-xylo-hex-4-ulose in the cytosol. MNXR118900_c, no gene assigned.
- UDP-2-acetamido-2,6-dideoxy-beta-L-arabino-hex-4-ulose <-> UDP-2-acetamido-2,6-dideoxy-beta-L-lyxo-hex-4-ulose in the cytosol. MNXR118901_c, no gene assigned.
- H(+) + NADH + UDP-2-acetamido-2,6-dideoxy-beta-L-arabino-hex-4-ulose <-> UDP-2-acetamido-2,6-dideoxy-beta-L-talose + NAD(+) in the cytosol. MNXR127525_c, no gene assigned.
- 2,3-dihydroxypropane-1-sulfonate + NAD(+) <-> H(+) + NADH + 3-sulfolactaldehyde in the cytosol. MNXR114037_c, no gene assigned.
- H(+) + NADH + 3-hexenal <-> (3Z)-hex-3-en-1-ol + NAD(+) in the cytosol. MNXR114099_c, no gene assigned.
- H(+) + 3-hexenal + NADPH <-> (3Z)-hex-3-en-1-ol + NADP(+) in the cytosol. MNXR117476_c, no gene assigned.
- dihydrochelirubine + NADP(+) <-> chelirubine + NADPH in the cytosol. MNXR114117_c, no gene assigned.
- 2 H(+) + 3,6-anhydro-L-galactonate + NADPH <-> H2O + NADP(+) + 3,6-anhydro-alpha-L-galactopyranose in the cytosol. MNXR114176_c, no gene assigned.
- H(+) + O2 + mycinamicin IV + NADPH <-> H2O + NADP(+) + Mycinamicin V in the cytosol. MNXR114189_c, no gene assigned.
- H(+) + O2 + NADPH + Mycinamicin V <-> H2O + NADP(+) + Mycinamicin II in the cytosol. MNXR114190_c, no gene assigned.
- H(+) + O2 + mycinamicin IV + NADPH <-> H2O + NADP(+) + Mycinamicin I in the cytosol. MNXR114191_c, no gene assigned.
- 3 H2O + nocardicin A + 2 NADP(+) <-> 2 O2 + 2 NADPH + nocardicin C in the cytosol. MNXR114194_c, no gene assigned.
- isonocardicin C <-> nocardicin C in the cytosol. MNXR114195_c, no gene assigned.
- H(+) + ipsdienone + NADPH <-> (4R)-ipsdienol + NADP(+) in the cytosol. MNXR114230_c, no gene assigned.
- H(+) + NADH + ipsdienone <-> (4R)-ipsdienol + NAD(+) in the cytosol. MNXR114229_c, no gene assigned.
- H(+) + NADH + D-galactaro-1,5-lactone <-> D-galactupyranuronate + NAD(+) in the cytosol. MNXR114156_c, no gene assigned.
- H2O + digalacturonate <-> 2 D-galactupyranuronate in the cytosol. MNXR111056_c, no gene assigned.
- H2O + 1-phospho-alpha-D-galacturonate <-> D-galactupyranuronate + phosphate in the cytosol. MNXR116739_c, no gene assigned.
- 4-deoxy-L-threo-hex-4-enopyranuronate + D-galactupyranuronate <-> digalacturonate in the cytosol. MNXR116959_c, no gene assigned.
- D-galactupyranuronate <-> aldehydo-D-galacturonate in the cytosol. MNXR118896_c, no gene assigned.
- D-tagaturonate <-> aldehydo-D-galacturonate in the cytosol. MNXR115902_c, no gene assigned.
- H(+) + NADH + aldehydo-D-galacturonate <-> L-galactonate + NAD(+) in the cytosol. MNXR116892_c, no gene assigned.
- L-galactono-1,5-lactone + H2O <-> H(+) + L-galactonate in the cytosol. MNXR121137_c, no gene assigned.
- H(+) + NADH + D-glucaro-1,5-lactone <-> D-glucuronate + NAD(+) in the cytosol. MNXR114157_c, no gene assigned.
- H(+) + D-glucuronate + baicalein <-> H2O + baicalin in the cytosol. MNXR112952_c, no gene assigned.
- UDP + baicalin <-> baicalein + UDP-alpha-D-glucuronate in the cytosol. MNXR112948_c, no gene assigned.
- H(+) + O2 + NADPH + chrysin <-> H2O + baicalein + NADP(+) in the cytosol. MNXR140388_c, no gene assigned.
- 6,7-dehydrobaicalein + 2 H2O <-> H2O2 + baicalein in the cytosol. MNXR140389_c, no gene assigned.
- baicalein 7-O-beta-D-glucoside + UDP <-> baicalein + UDP-D-glucose in the cytosol. MNXR143920_c, no gene assigned.
- H(+) + UDP + quercetin 3-O-beta-D-glucofuranoside <-> quercetin + UDP-D-glucose in the cytosol. MNXR143478_c, no gene assigned.
- H(+) + quercetin 3-O-beta-D-galactopyranoside + UDP <-> quercetin + UDP-alpha-D-galactose in the cytosol. MNXR118528_c, no gene assigned.
- H(+) + O2 + NADPH + quercetin <-> H2O + 3,3',4',5,7,8-hexahydroxyflavone + NADP(+) in the cytosol. MNXR119415_c, no gene assigned.
- UDP + gossypetin 7-O-glucoside <-> 3,3',4',5,7,8-hexahydroxyflavone + UDP-D-glucose in the cytosol. MNXR143952_c, no gene assigned.
- H(+) + a 1,2-diacyl-3-O-(beta-D-glucopyranosyl)-sn-glycerol + UDP <-> a 1,2-diacyl-sn-glycerol + UDP-D-glucose in the cytosol. MNXR143488_c, no gene assigned.
- N-(hexacosanoyl)-sphinganine-1-(1D-myo-inositol) + a 1,2-diacyl-sn-glycerol <-> a 1,2-diacyl-sn-glycero-3-phospho-(1D-myo-inositol) + N-hexacosanoylsphinganine in the cytosol. MNXR126678_c, no gene assigned.
- N-tetracosanoylsphinganine-(1D-myo-inositol) + a 1,2-diacyl-sn-glycerol <-> a 1,2-diacyl-sn-glycero-3-phospho-(1D-myo-inositol) + N-tetracosanoylsphinganine in the cytosol. MNXR126679_c, no gene assigned.
- Ins-1-P-Cer(d18:0/2-OH-26:0) + a 1,2-diacyl-sn-glycerol <-> a 1,2-diacyl-sn-glycero-3-phospho-(1D-myo-inositol) + N-(2-hydroxyhexacosanoyl)sphinganine in the cytosol. MNXR126680_c, no gene assigned.
- a 1-acyl-sn-glycero-3-phosphocholine + 1-acyl-sn-glycero-3-phospho-(1D-myo-inositol) <-> sn-glycerol 3-phosphocholine + a 1,2-diacyl-sn-glycero-3-phospho-(1D-myo-inositol) in the cytosol. MNXR128222_c, no gene assigned.
- a 1,2-diacyl-sn-glycero-3-phosphocholine + 2 H2O <-> 2 H(+) + sn-glycerol 3-phosphocholine + 2 a fatty acid in the cytosol. MNXR126572_c, no gene assigned.
- H(+) + hexadecanoate + sn-glycerol 3-phosphocholine <-> H2O + 1-hexadecanoyl-sn-glycero-3-phosphocholine in the cytosol. MNXR127575_c, no gene assigned.
- CoA + 1-hexadecanoyl-2-hexanoyl-sn-glycero-3-phosphocholine <-> 1-hexadecanoyl-sn-glycero-3-phosphocholine + hexanoyl-CoA in the cytosol. MNXR127143_c, no gene assigned.
- CoA + 1-hexadecanoyl-2-octanoyl-sn-glycero-3-phosphocholine <-> 1-hexadecanoyl-sn-glycero-3-phosphocholine + octanoyl-CoA in the cytosol. MNXR127144_c, no gene assigned.
- CoA + 1-hexadecanoyl-2-decanoyl-sn-glycero-3-phosphocholine <-> 1-hexadecanoyl-sn-glycero-3-phosphocholine + decanoyl-CoA in the cytosol. MNXR127145_c, no gene assigned.
- CoA + 1-hexadecanoyl-2-tetradecanoyl-sn-glycero-3-phosphocholine <-> tetradecanoyl-CoA + 1-hexadecanoyl-sn-glycero-3-phosphocholine in the cytosol. MNXR127146_c, no gene assigned.
- 3-oxohexadecasphinganine + CoA + CO2 <-> H(+) + tetradecanoyl-CoA + L-serine in the cytosol. MNXR126817_c, no gene assigned.
- CoA + 1-tetradecanoyl-sn-glycerol 3-phosphate <-> tetradecanoyl-CoA + sn-glycerol 3-phosphate in the cytosol. MNXR126823_c, no gene assigned.
- H(+) + CoA + N-(tetradecanoyl)-sphinganine <-> tetradecanoyl-CoA + sphinganine in the cytosol. MNXR126914_c, no gene assigned.
- CoA + 1-(9Z)-octadecenoyl-2-tetradecanoyl-sn-glycero-3-phosphate <-> tetradecanoyl-CoA + 1-(9Z-octadecenoyl)-sn-glycero-3-phosphate in the cytosol. MNXR127017_c, no gene assigned.
- 2-(9Z-octadecenoyl)-glycerol + tetradecanoyl-CoA <-> CoA + 1-tetradecanoyl-2-(9Z)-octadecenoyl-sn-glycerol in the cytosol. MNXR127161_c, no gene assigned.
- CoA + 1-O-hexadecyl-2-acetyl-3-tetradecanoyl-sn-glycerol <-> 1-O-hexadecyl-2-acetyl-sn-glycerol + tetradecanoyl-CoA in the cytosol. MNXR127683_c, no gene assigned.
- 1-O-hexadecyl-2-acetyl-sn-glycerol + H2O <-> H(+) + acetate + 1-O-hexadecyl-sn-glycerol in the cytosol. MNXR127240_c, no gene assigned.
- 3-amino-2-butanol + acetate <-> N-(3-hydroxybutan-2-yl)acetamide + H2O in the cytosol. MNXR119077_c, no gene assigned.
- 4-sulfophenyl acetate + H2O <-> H(+) + acetate + 4-hydroxybenzenesulfonic acid in the cytosol. MNXR119511_c, no gene assigned.
- acetyl-andilesin A <-> H(+) + andilesin B + acetate in the cytosol. MNXR119839_c, no gene assigned.
- 3-acetyl T-2 toxin + H2O <-> H(+) + acetate + T-2 Toxin in the cytosol. MNXR120607_c, no gene assigned.
- 3,15-acetyldeoxynivalenol + H2O <-> H(+) + 15-acetyldeoxynivalenol + acetate in the cytosol. MNXR120611_c, no gene assigned.
- 3,4,15-triacetylnivalenol + H2O <-> H(+) + 4,15-diacetylnivalenol + acetate in the cytosol. MNXR120618_c, no gene assigned.